phaeogem Thalassiosira pseudonana: molybdopterin biosynthesis
Organism: Thalassiosira pseudonana
6 reactions and 9 genes.

- S-adenosyl-L-methionine + GTP + a reduced two electron carrier => (8S)-3',8-cyclo-7,8-dihydroguanosine 5'-triphosphate + L-methionine + 5'-deoxyadenosine + an oxidized electron carrier + H+ in the cytosol. GTP 8,9-lyase (cyclic pyranopterin monophosphate-forming), encoded by (THAPSDRAFT_39516) or (THAPSDRAFT_9118).
- (8S)-3',8-cyclo-7,8-dihydroguanosine 5'-triphosphate => cyclic pyranopterin phosphate + diphosphate in the cytosol. RXN-17809, encoded by (THAPSDRAFT_39516) or (THAPSDRAFT_9118).
- cyclic pyranopterin phosphate + 2 a thiocarboxylated + H2O => molybdopterin + 2 a small subunit of molybdopterin synthase + 4 H+ in the cytosol. MPT synthase, encoded by THAPS_38193.
- a small subunit of molybdopterin synthase + ATP + H+ => a carboxy-adenylated + diphosphate in the cytosol. ATP:molybdopterin-synthase adenylyltransferase, encoded by (THAPSDRAFT_35049) or (THAPSDRAFT_261602).
- a carboxy-adenylated + a [molybdopterin synthase sulfurtransferase]-S-sulfanyl-L-cysteine + a reduced two electron carrier => a thiocarboxylated + a [molybdopterin synthase sulfurtransferase]-L-cysteine + AMP + an oxidized electron carrier + H+ in the cytosol. Cnx5 (gene name), encoded by (THAPSDRAFT_35049) or (THAPSDRAFT_261602) or (THAPSDRAFT_7478 and THAPSDRAFT_10612).
- L-cysteine + a [molybdopterin synthase sulfurtransferase]-L-cysteine => L-alanine + a [molybdopterin synthase sulfurtransferase]-S-sulfanyl-L-cysteine in the cytosol. cysteine desulfurase, encoded by (THAPSDRAFT_21685) or (THAPSDRAFT_240).

Genes: THAPSDRAFT_35049, THAPSDRAFT_261602, THAPSDRAFT_7478, THAPSDRAFT_10612, THAPSDRAFT_39516, THAPSDRAFT_9118, THAPSDRAFT_21685, THAPSDRAFT_240, THAPS_38193